264.27 (emmamglass/PATHGENN): Nitrotoluene degradation
Organism: Francisella tularensis subsp. novicida
3 reactions and 1 gene.
The model file names no subsystems; reactions are grouped by the subsystem or pathway that their identifiers have in BiGG, VMH, KEGG or MetaCyc, so a group may be only a fragment of its pathway.
Identifiers like ftd:AS84_492 are KEGG genes, often of other species, which seem to stand in for this genome's matching genes.

1. rxn07804 (rxn07804_c), EC 1.-.-.-
   Trinitrotoluene + 2 NADPH + 2 H+ <-> 4-Hydroxylamino-2,6-dinitrotoluene + H2O + 2 NADP  (cytosol)
   Genes: ftd:AS84_492

2. rxn07807 (rxn07807_c), EC 1.-.-.-
   2 NADH + 2 H+ + Trinitrotoluene <-> H2O + 2 NAD + 4-Hydroxylamino-2,6-dinitrotoluene  (cytosol)
   Genes: ftd:AS84_492

3. rxn07832 (rxn07832_c), EC 1.-.-.-
   2 NADH + 2 H+ + Trinitrotoluene <-> 2-Hydroxylamino-4,6-dinitrotoluene + H2O + 2 NAD  (cytosol)
   Genes: ftd:AS84_492